Carbon fixation pathways in prokaryotes in Mycobacterium leprae (strain TN)
Subsystem of Path2Models BMID000000142004, a genome-scale metabolic model of Mycobacterium leprae (strain TN). It holds 24 reactions and 36 genes.
The model assigns no subsystems; reactions are grouped by the KEGG pathway of their KEGG reaction, so a group may be only a fragment of its pathway. Arrows are two-way because the pipeline did not curate directions.

- ADP + phosphate + succinyl-CoA(5-) <=> CoA + succinate(2-) + ATP in the intracellular. Succinate:CoA ligase (ADP-forming) (EC 6.2.1.4, 6.2.1.5), encoded by ML0155 or ML0156.
- H(+) + succinate(2-) + FAD <=> H(+) + FADH2 + fumarate(2-) in the intracellular. Succinate:(acceptor) oxidoreductase (EC 1.3.5.1, 1.3.99.1), encoded by ML0696 or ML0697 or ML0698 or ML0699.
- H2O + fumarate(2-) <=> (S)-malate in the intracellular. (S)-malate hydro-lyase (fumarate-forming) (EC 4.2.1.2), encoded by ML1947.
- H(+) + NADH(2-) + oxaloacetate <=> NAD(+) + (S)-malate in the intracellular. (S)-malate:NAD+ oxidoreductase (EC 1.1.1.299, 1.1.1.37, 1.1.1.38), encoded by ML1091.
- succinyl-CoA(5-) + (S)-malate <=> (S)-malyl-CoA + succinate(2-) in the intracellular. succinyl-CoA:malate CoA-transferase (EC 2.8.3.-), encoded by ML0155 or ML0156.
- H(+) + NADH(2-) + acetoacetyl-CoA(4-) <=> (S)-3-hydroxybutanoyl-CoA(4-) + NAD(+) in the intracellular. (S)-3-Hydroxybutanoyl-CoA:NAD+ oxidoreductase (EC 1.1.1.157, 1.1.1.211, 1.1.1.35), encoded by ML2161 or ML2461.
- H2O + crotonoyl-CoA(4-) <=> (S)-3-hydroxybutanoyl-CoA(4-) in the intracellular. (S)-3-Hydroxybutanoyl-CoA hydro-lyase (EC 4.2.1.-, 4.2.1.116, 4.2.1.17, 4.2.1.55), encoded by ML0120 or ML1241 or ML1724 or ML2118 or ML2161 or ML2401 or ML2402.
- H2O + cis-aconitate(3-) <=> isocitrate(3-) in the intracellular. isocitrate hydro-lyase (cis-aconitate-forming) (EC 4.2.1.3), encoded by ML1814.
- CO(2) + 2-oxoglutarate + NADPH <=> NADP(+) + isocitrate(3-) in the intracellular. Isocitrate:NADP+ oxidoreductase (decarboxylating) (EC 1.1.1.42), encoded by ML2672.
- (6R)-5,10-methylenetetrahydrofolate + NADP(+) <=> (6R)-5,10-methenyltetrahydrofolate + NADPH in the intracellular. 5,10-methylenetetrahydrofolate:NADP+ oxidoreductase (EC 1.5.1.5), encoded by ML0674.
- H2O + (6R)-5,10-methenyltetrahydrofolate <=> H(+) + 10-formyltetrahydrofolate(2-) in the intracellular. 5,10-Methenyltetrahydrofolate 5-hydrolase (decyclizing) (EC 3.5.4.9, 6.3.4.3), encoded by ML0674.
- ATP + formate + (6S)-5,6,7,8-tetrahydrofolate <=> 10-formyltetrahydrofolate(2-) + ADP + phosphate in the intracellular. Formate:tetrahydrofolate ligase (ADP-forming) (EC 3.5.4.9, 6.3.4.3), encoded by ML0160 or ML0161.
- H2O + cis-aconitate(3-) <=> citrate in the intracellular. citrate hydro-lyase (cis-aconitate-forming) (EC 4.2.1.3, 4.2.1.4), encoded by ML1814.
- CoA + citrate + ATP <=> acetyl-CoA(4-) + oxaloacetate + ADP + phosphate in the intracellular. acetyl-CoA:oxaloacetate C-acetyltransferase [(pro-S)-carboxymethyl-forming, ADP-phosphorylating] (EC 2.3.3.8, 4.1.3.6), encoded by ML2130.
- CoA + acetoacetyl-CoA(4-) <=> 2 acetyl-CoA(4-) in the intracellular. Acetyl-CoA:acetyl-CoA C-acetyltransferase (EC 2.3.1.16, 2.3.1.9), encoded by ML1158 or ML2162 or ML2564.
- H(+) + malonyl-CoA(5-) + ADP + phosphate <=> acetyl-CoA(4-) + ATP + bicarbonate in the intracellular. Acetyl-CoA:carbon-dioxide ligase (ADP-forming) (EC 6.4.1.2), encoded by ML0726.
- H(+) + (S)-methylmalonyl-CoA(5-) + ADP + phosphate <=> ATP + bicarbonate + propionyl-CoA(4-) in the intracellular. Propanoyl-CoA:carbon-dioxide ligase (ADP-forming) (EC 6.4.1.3), encoded by ML0731.
- H(+) + CO(2) + reduced ferredoxin + acetyl-CoA(4-) <=> CoA + oxidized ferredoxin + pyruvate in the intracellular. pyruvate:ferredoxin 2-oxidoreductase (CoA-acetylating) (EC 1.2.7.-, 1.2.7.1), encoded by ML1651 or ML2387.
- 2 H(+) + CO(2) + 2 reduced ferredoxin + succinyl-CoA(5-) <=> CoA + 2 oxidized ferredoxin + 2-oxoglutarate in the intracellular. 2-oxoglutarate:ferredoxin oxidoreductase (decarboxylating) (EC 1.2.7.3), encoded by ML0861 or ML2387.
- pyruvate + ATP + phosphate <=> H(+) + diphosphate(3-) + AMP + phosphoenolpyruvate in the intracellular. ATP:pyruvate,phosphate phosphotransferase (EC 2.7.9.1), encoded by ML0955.
- H(+) + oxaloacetate + phosphate <=> CO(2) + H2O + phosphoenolpyruvate in the intracellular. phosphate:oxaloacetate carboxy-lyase (adding phosphate;phosphoenolpyruvate-forming) (EC 4.1.1.31), encoded by ML0578 or ML2624.
- H2O + pyruvate + ATP <=> 2 H(+) + AMP + phosphoenolpyruvate + phosphate in the intracellular. ATP:pyruvate,water phosphotransferase (EC 2.7.9.2), encoded by ML1277.
- succinyl-CoA(5-) <=> (R)-methylmalonyl-CoA(5-) in the intracellular. (R)-Methylmalonyl-CoA CoA-carbonylmutase (EC 5.4.99.2), encoded by ML1799 or ML1800.
- H2O + acryloyl-CoA(4-) <=> 3-hydroxypropanoyl-CoA(4-) in the intracellular. 3-Hydroxypropionyl-CoA hydro-lyase (EC 4.2.1.116, 4.2.1.17), encoded by ML0120 or ML1241 or ML1724 or ML2118 or ML2161 or ML2401 or ML2402.

Genes: ML0155, ML0156, ML1947, ML1814, ML1091, ML2161, ML2461, ML0120, ML1241, ML1724, ML2118, ML2401, ML2402, ML1158, ML2162, ML2564, ML1799, ML1800, ML0731, ML2672, ML0578, ML2624, ML0955, ML0696, ML0697, ML0698, ML0699, ML0674, ML0726, ML0160, ML0161, ML1651, ML2387, ML2130, ML1277, ML0861